Path2Models BMID000000142588: Histidine metabolism
Organism: Terriglobus roseus (strain DSM 18391 / NRRL B-41598 / KBS 63)
13 reactions and 15 genes.
The model assigns no subsystems; reactions are grouped by the KEGG pathway of their KEGG reaction, so a group may be only a fragment of its pathway. Arrows are two-way because the pipeline did not curate directions.

1. 4,5-Dihydro-4-oxo-5-imidazolepropanoate hydro-lyase (MNXR56038_i), EC 4.2.1.49
   H(+) + 4-Imidazolone-5-propanoate <-> H(+) + H2O + trans-urocanate  (intracellular)
   Genes: Terro_1445
   KEGG R02914

2. N-Methylhistamine:oxygen oxidoreductase (deaminating) (copper-containing) (MNXR3522_i), EC 1.4.3.4
   H2O + N(tele)-methylhistaminium + dioxygen <-> NH4(+) + hydrogen peroxide + 1-methylimidazole-4-acetaldehyde  (intracellular)
   Genes: Terro_0820 or Terro_3592
   KEGG R04674

3. 1-(5-phospho-D-ribosyl)-ATP:diphosphate phospho-alpha-D-ribosyl-transferase (MNXR55088_i), EC 2.4.2.17
   ATP + 5-phosphoribosyl diphosphate <-> diphosphate(3-) + 1-(5-phospho-D-ribosyl)-ATP  (intracellular)
   Genes: Terro_3620
   KEGG R01071

4. Phosphoribosyl-ATP pyrophosphohydrolase (MNXR4426_i), EC 3.6.1.31
   H(+) + diphosphate(3-) + 1-(5-phosphoribosyl)-5'-AMP <-> 1-(5-phospho-D-ribosyl)-ATP + H2O  (intracellular)
   Genes: Terro_3619
   KEGG R04035

5. D-erythro-1-(Imidazol-4-yl)glycerol 3-phosphate hydro-lyase (MNXR3090_i), EC 4.2.1.19
   3-(imidazol-4-yl)-2-oxopropyl phosphate(2-) + H2O <-> D-erythro-1-(imidazol-4-yl)glycerol 3-phosphate(2-)  (intracellular)
   Genes: Terro_3623
   KEGG R03457

6. R04558 (MNXR31741_i), EC 2.4.2.-, 4.1.3.-
   H(+) + D-erythro-1-(imidazol-4-yl)glycerol 3-phosphate(2-) + 5-amino-1-(5-phospho-D-ribosyl)imidazole-4-carboxamide(2-) + L-glutamate <-> 5-[(5-phospho-1-deoxy-D-ribulos-1-ylimino)methylamino]-1-(5-phospho-D-ribosyl)imidazole-4-carboxamide + L-glutamine zwitterion  (intracellular)
   Genes: Terro_3630 or Terro_3628
   KEGG R04558

7. N-(5'-Phospho-D-ribosylformimino)-5-amino-1- (5''-phospho-D-ribosyl)-4-imidazolecarboxamide ketol-isomerase (MNXR4439_i), EC 5.3.1.16
   1-(5-phospho-D-ribosyl)-5-[(5-phospho-D-ribosylamino)methylideneamino]imidazole-4-carboxamide(4-) <-> 5-[(5-phospho-1-deoxy-D-ribulos-1-ylimino)methylamino]-1-(5-phospho-D-ribosyl)imidazole-4-carboxamide  (intracellular)
   Genes: Terro_3633
   KEGG R04640

8. 1-(5-phospho-D-ribosyl)-AMP 1,6-hydrolase (MNXR4424_i), EC 3.5.4.19
   1-(5-phospho-D-ribosyl)-5-[(5-phospho-D-ribosylamino)methylideneamino]imidazole-4-carboxamide(4-) <-> 1-(5-phosphoribosyl)-5'-AMP + H2O  (intracellular)
   Genes: Terro_3619
   KEGG R04037

9. 5-Formiminotetrahydrofolate:L-glutamate N-formiminotransferase (MNXR32839_i), EC 2.1.2.5, 4.3.1.4
   L-glutamate + 5-formimidoyltetrahydrofolate(2-) <-> N-formimidoyl-L-glutamate(1-) + (6S)-5,6,7,8-tetrahydrofolate  (intracellular)
   Genes: Terro_2108 or Terro_2472
   KEGG R02287

10. N-Formimino-L-glutamate formiminohydrolase (MNXR33152_i), EC 3.5.3.8
   H2O + N-formimidoyl-L-glutamate(1-) <-> formamide + L-glutamate  (intracellular)
   Genes: Terro_2108 or Terro_2472
   KEGG R02285

11. 5-Amino-2-oxopentanoate:2-oxoglutarate aminotransferase (MNXR31722_i), EC 2.6.1.9
   3-(imidazol-4-yl)-2-oxopropyl phosphate(2-) + L-glutamate <-> L-histidinol phosphate(1-) + 2-oxoglutarate  (intracellular)
   Genes: Terro_2077 or Terro_2443 or Terro_3622
   KEGG R03243

12. L-histidinal:NAD+ oxidoreductase (MNXR59227_i), EC 1.1.1.23
   H2O + L-histidinal + NAD(+) <-> 2 H(+) + NADH(2-) + L-histidine zwitterion  (intracellular)
   Genes: Terro_3621
   KEGG R01163

13. L-Histidinol:NAD+ oxidoreductase (MNXR58251_i), EC 1.1.1.23
   H(+) + NADH(2-) + L-histidinal <-> L-histidinol(1+) + NAD(+)  (intracellular)
   Genes: Terro_3621
   KEGG R03012